Cofactor and Prosthetic Group Metabolism in Escherichia coli (genome 562.61462)
Subsystem of BiGGr 562_61462, a genome-scale metabolic model of Escherichia coli (genome 562.61462). It holds 5 reactions and 7 genes.
The model file names no subsystems; reactions are grouped by the subsystem or pathway that their identifiers have in BiGG, VMH, KEGG or MetaCyc, so a group may be only a fragment of its pathway.

reaction | equation | compartment | EC | gene rule | PMID
RBFSa_1: riboflavin synthase | 5-amino-6-(D-ribitylamino)uracil + (2S)-2-hydroxy-3-oxobutyl phosphate(2-) => 6,7-dimethyl-8-(1-D-ribityl)lumazine + 2 H2O + phosphate | cytosol | - | NKLFFJBJ_00584 | -
PYDXK_1: pyridoxal kinase | ATP(4-) + pyridoxal => ADP(3-) + hydron + pyridoxal 5'-phosphate(2-) | cytosol | - | NKLFFJBJ_02823 or NKLFFJBJ_01969 | -
SPODM_1: superoxide dismutase | 2 hydron + 2 superoxide => hydrogen peroxide + dioxygen | cytosol | - | NKLFFJBJ_04462 or NKLFFJBJ_01988 | -
HETZK_1: hydroxyethylthiazole kinase | 5-(2-hydroxyethyl)-4-methylthiazole + ATP(4-) => 4-methyl-5-(2-phosphonatooxyethyl)thiazole(2-) + ADP(3-) + hydron | cytosol | - | NKLFFJBJ_02483 | -
PPNCL2_1: phosphopantothenate-cysteine ligase | (R)-4'-phosphonatopantothenate(3-) + CTP(4-) + L-cysteine zwitterion => N-[(R)-4-phosphonatopantothenoyl]-L-cysteinate(3-) + cytidine 5'-monophosphate(2-) + hydron + diphosphate(3-) | cytosol | - | NKLFFJBJ_04158 | -